iJN1463_naringenin_corrected (SBGlab/introduccion_a_FLYCOP): Tyrosine, Tryptophan, and Phenylalanine Metabolism
Organism: Pseudomonas putida KT2440
15 reactions and 20 genes.
The model file names no subsystems; reactions are grouped by the subsystem or pathway that their identifiers have in BiGG, VMH, KEGG or MetaCyc, so a group may be only a fragment of its pathway.

reaction | equation | compartment | EC | gene rule | PMID
IGPS: Indole-3-glycerol-phosphate synthase | 1-(2-Carboxyphenylamino)-1-deoxy-D-ribulose 5-phosphate + H+ => C'-(3-Indolyl)-glycerol 3-phosphate + CO2 + H2O | cytosol | 4.1.1.48 | PP_0422 | -
TRPS3: Tryptophan synthase (indoleglycerol phosphate) | C'-(3-Indolyl)-glycerol 3-phosphate => Glyceraldehyde 3-phosphate + Indole | cytosol | 4.1.2.8, 4.2.1.20 | PP_0082 and PP_0083 | -
TRPS2: Tryptophan synthase (indole) | Indole + L-Serine => H2O + L-Tryptophan | cytosol | 4.2.1.122, 4.2.1.20 | PP_0082 and PP_0083 | -
PHETA1: Phenylalanine transaminase | 2-Oxoglutarate + L-Phenylalanine <=> L-Glutamate + Phenylpyruvate | cytosol | 2.6.1.1, 2.6.1.5, 2.6.1.57 | PP_1972 or PP_3590 | -
TYRTA: Tyrosine transaminase | 2-Oxoglutarate + L-Tyrosine <=> 3-(4-Hydroxyphenyl)pyruvate + L-Glutamate | cytosol | 2.6.1.1, 2.6.1.5, 2.6.1.57 | PP_1972 or PP_3590 | -
SHK3Dr: Shikimate dehydrogenase | 3-Dehydroshikimate + H+ + NADPH <=> NADP+ + Shikimate | cytosol | 1.1.1.25, 1.1.1.282 | PP_3002 or PP_0074 or PP_2406 or PP_3768 | -
SHKK: Shikimate kinase | ATP + Shikimate => ADP + H+ + Shikimate 5-phosphate | cytosol | 2.7.1.71 | PP_5079 | -
CHORS: Chorismate synthase | 5-O-(1-Carboxyvinyl)-3-phosphoshikimate => Chorismate + Phosphate | cytosol | 4.2.3.5 | PP_1830 | -
ANS: Anthranilate synthase | Chorismate + L-Glutamine => Anthranilate + L-Glutamate + H+ + Pyruvate | cytosol | 4.1.3.27 | PP_0417 and PP_0420 | -
ANPRT: Anthranilate phosphoribosyltransferase | Anthranilate + 5-Phospho-alpha-D-ribose 1-diphosphate => Diphosphate + N-(5-Phospho-D-ribosyl)anthranilate | cytosol | 2.4.2.18 | PP_0421 | -
CHORM: Chorismate mutase | Chorismate => Prephenate | cytosol | 5.4.99.5 | PP_1769 | -
PPND: Prephenate dehydrogenase | NAD+ + Prephenate => 3-(4-Hydroxyphenyl)pyruvate + CO2 + NADH | cytosol | 1.3.1.12 | PP_1770 | -
PPNDH: Prephenate dehydratase | H+ + Prephenate => CO2 + H2O + Phenylpyruvate | cytosol | 4.2.1.51, 4.2.1.91 | PP_1769 | -
DDPA: 3-deoxy-D-arabino-heptulosonate 7-phosphate synthetase | D-Erythrose 4-phosphate + H2O + Phosphoenolpyruvate => 2-Dehydro-3-deoxy-D-arabino-heptonate 7-phosphate + Phosphate | cytosol | 2.5.1.54 | PP_3080 or PP_2324 or PP_1866 | -
DHQS: 3-dehydroquinate synthase | 2-Dehydro-3-deoxy-D-arabino-heptonate 7-phosphate => 3-Dehydroquinate + Phosphate | cytosol | 4.2.3.4 | PP_5078 | -